One subsystem of Bacteroides sp. 2_2_4 (cgj-tang/MAMBO_MCMC_run), a genome-scale metabolic model of Bacteroides sp.: 7 reactions and 11 genes.
The model file names no subsystems; reactions are grouped by the subsystem or pathway that their identifiers have in BiGG, VMH, KEGG or MetaCyc, so a group may be only a fragment of its pathway.

- ATP + L-glutamate(1-) + Ammonium -> ADP + L-glutamine + H+ + phosphate in the cytosol. glutamine synthetase (EC 6.3.1.2), encoded by 469590.5.peg.1975 [g360] or 469590.5.peg.3773 [g361] or 469590.5.peg.4573 [g362].
- L-glutamine + H2O -> L-glutamate(1-) + Ammonium in the cytosol. glutaminase (EC 3.5.1.2), encoded by 469590.5.peg.437 [g369].
- L-glutamate(1-) + H+ -> 4-Aminobutanoate + CO2 in the cytosol. Glutamate Decarboxylase (EC 4.1.1.15), encoded by 0000000.0.peg.436 [g365].
- L-glutamate(1-) + H2O + NAD+ -> 2-Oxoglutarate + H+ + NADH + Ammonium in the cytosol. glutamate dehydrogenase (NAD) (EC 1.4.1.4), encoded by 469590.5.peg.3250 [g366] or 469590.5.peg.3269 [g367].
- L-glutamate(1-) + H2O + NADP+ <-> 2-Oxoglutarate + H+ + NADPH + Ammonium in the cytosol. glutamate dehydrogenase (NADP) (EC 1.4.1.4), encoded by 469590.5.peg.3250 [g366] or 469590.5.peg.3269 [g367].
- 2 L-glutamate(1-) + NADP+ <-> 2-Oxoglutarate + L-glutamine + H+ + NADPH in the cytosol. L-Glutamate:NADP+ oxidoreductase (transaminating) (EC 1.4.1.13), encoded by 0000000.0.peg.3782 [g370] and 0000000.0.peg.3783 [g371].
- 2-Oxoglutarate + L-glutamine + H+ + NADPH -> 2 L-glutamate(1-) + NADP+ in the cytosol. glutamate synthase (NADPH) (EC 1.4.1.13), encoded by 469590.5.peg.3782 [g375] and 469590.5.peg.3783 [g376].

Genes: 469590.5.peg.1975, 469590.5.peg.3773, 469590.5.peg.4573, 0000000.0.peg.436, 469590.5.peg.3250, 469590.5.peg.3269, 469590.5.peg.437, 0000000.0.peg.3782, 0000000.0.peg.3783, 469590.5.peg.3782, 469590.5.peg.3783

Subsystem: Glutamate metabolism